Nucleotide metabolism - Gloeomargaritales cyanobacterium VI4D9
KEGG pathway gcy01232
Organism: Gloeomargaritales cyanobacterium VI4D9 (Prokaryotes > Bacteria > Cyanobacteriota > unclassified Gloeomargaritales)
Genes are placed on KEGG's reference pathway by orthology. The organism may not use every step.
Only part of this genome's gene assignments is listed here.
Class: Pathway map

Guanine ribonucleotide biosynthesis, IMP => GDP,GTP (module M00050, complete in this genome)
1. IMP => Xanthosine 5'-phosphate. IMP + NAD+ + H2O <=> Xanthosine 5'-phosphate + NADH + H+ (R01130, EC 1.1.1.205). Catalysed by IMP dehydrogenase: LQF76_09190.
2. Xanthosine 5'-phosphate => GMP. ATP + Xanthosine 5'-phosphate + Ammonia <=> AMP + Diphosphate + GMP (R01230, EC 6.3.5.2). Catalysed by GMP synthase (glutamine-hydrolysing): guaA (LQF76_01925). Alternatively: ATP + Xanthosine 5'-phosphate + L-Glutamine + H2O <=> AMP + Diphosphate + GMP + L-Glutamate (R01231, EC 6.3.5.2). Catalysed by GMP synthase (glutamine-hydrolysing): guaA.
3. GMP <=> GDP. ATP + GMP <=> ADP + GDP (R00332, EC 2.7.4.8). Catalysed by guanylate kinase: gmk (LQF76_02705).
4. GDP <=> GTP. ATP + GDP <=> ADP + GTP (R00330, EC 2.7.4.6). Catalysed by nucleoside-diphosphate kinase: ndk (LQF76_11995).

Pyrimidine ribonucleotide biosynthesis, UMP => UDP/UTP,CDP/CTP (module M00052, complete in this genome)
1. UMP <=> UDP. ATP + UMP <=> ADP + UDP (R00158, EC 2.7.4.22). Catalysed by uridylate kinase: pyrH (LQF76_09745).
2. UDP <=> UTP. ATP + UDP <=> ADP + UTP (R00156, EC 2.7.4.6). Catalysed by nucleoside-diphosphate kinase: ndk.
3. UTP => CTP. ATP + UTP + Ammonia <=> ADP + Orthophosphate + CTP (R00571, EC 6.3.4.2). Catalysed by CTP synthase: LQF76_06915. Alternatively: ATP + UTP + L-Glutamine + H2O <=> ADP + Orthophosphate + CTP + L-Glutamate (R00573, EC 6.3.4.2). Catalysed by CTP synthase: LQF76_06915.
4. CTP <=> CDP. ATP + CDP <=> ADP + CTP (R00570, EC 2.7.4.6). Catalysed by nucleoside-diphosphate kinase: ndk.

Adenine ribonucleotide biosynthesis, IMP => ADP,ATP (module M00049, complete in this genome)
1. IMP => N6-(1,2-Dicarboxyethyl)-AMP. GTP + IMP + L-Aspartate <=> GDP + Orthophosphate + N6-(1,2-Dicarboxyethyl)-AMP (R01135, EC 6.3.4.4). Catalysed by adenylosuccinate synthase: LQF76_08150.
2. N6-(1,2-Dicarboxyethyl)-AMP => AMP. N6-(1,2-Dicarboxyethyl)-AMP <=> Fumarate + AMP (R01083, EC 4.3.2.2). Catalysed by adenylosuccinate lyase: purB (LQF76_12735).
3. AMP <=> ADP. ATP + AMP <=> 2 ADP (R00127, EC 2.7.4.3). Catalysed by adenylate kinase: LQF76_03030.
4. ADP <=> ATP. ATP + NDP <=> ADP + Nucleoside triphosphate (R00331, EC 2.7.4.6). Catalysed by nucleoside-diphosphate kinase: ndk.

Deoxyribonucleotide biosynthesis, ADP/GDP/CDP/UDP => dATP/dGTP/dCTP/dUTP (module M00053, partly present)
1. ADP => dADP. Reaction R02017.
2. dADP <=> dATP. ATP + dADP <=> ADP + dATP (R01137, EC 2.7.4.6). Catalysed by nucleoside-diphosphate kinase: ndk.
3. New starting compound: GDP => dGDP. Reaction R02019.
4. dGDP <=> dGTP. ATP + dGDP <=> ADP + dGTP (R01857, EC 2.7.4.6). Catalysed by nucleoside-diphosphate kinase: ndk.
5. New starting compound: CDP => dCDP. Reaction R02024.
6. dCDP <=> dCTP. ATP + dCDP <=> ADP + dCTP (R02326, EC 2.7.4.6). Catalysed by nucleoside-diphosphate kinase: ndk.
7. New starting compound: UDP <=> dUDP. Reaction R02018.
8. dUDP <=> dUTP. ATP + dUDP <=> ADP + dUTP (R02331, EC 2.7.4.6). Catalysed by nucleoside-diphosphate kinase: ndk.

Adenine ribonucleotide degradation, AMP => Urate (module M00958, partly present)
1. AMP => IMP. Reaction R00181.
2. IMP => Inosine. IMP + H2O <=> Inosine + Orthophosphate (R01126, EC 3.1.3.5). Catalysed by 5'-nucleotidase: LQF76_04275, LQF76_08825; 5'/3'-nucleotidase: surE (LQF76_00140), surE (LQF76_07940).
3. From the substrate of step 1: AMP => Adenosine. AMP + H2O <=> Adenosine + Orthophosphate (R00183, EC 3.1.3.5). Catalysed by 5'-nucleotidase: LQF76_04275, LQF76_08825; 5'/3'-nucleotidase: surE.
4. Adenosine => Inosine. Adenosine + H2O <=> Inosine + Ammonia (R01560, EC 3.5.4.4). Catalysed by purine-nucleoside/S-methyl-5'-thioadenosine phosphorylase / adenosine deaminase: pgeF (LQF76_00375).
5. Inosine <=> Hypoxanthine. Inosine + Orthophosphate <=> Hypoxanthine + alpha-D-Ribose 1-phosphate (R01863, EC 2.4.2.1). Catalysed by purine-nucleoside/S-methyl-5'-thioadenosine phosphorylase / adenosine deaminase: pgeF.
6. Hypoxanthine => Xanthine. Reaction R01768 or R01769.
7. Xanthine => Urate. Reaction R02103 or R02107.

Guanine ribonucleotide degradation, GMP => Urate (module M00959, partly present)
1. GMP => Guanosine. GMP + H2O <=> Guanosine + Orthophosphate (R01227, EC 3.1.3.5). Catalysed by 5'-nucleotidase: LQF76_04275, LQF76_08825; 5'/3'-nucleotidase: surE.
2. Guanosine <=> Guanine. Guanosine + Orthophosphate <=> Guanine + alpha-D-Ribose 1-phosphate (R02147, EC 2.4.2.1). Catalysed by purine-nucleoside/S-methyl-5'-thioadenosine phosphorylase / adenosine deaminase: pgeF.
3. Guanine => Xanthine. Reaction R01676.
4. Xanthine => Urate. Reaction R02103 or R02107.

Further reactions
  dTMP => dTDP. ATP + dTMP <=> ADP + dTDP (R02094, EC 2.7.4.9). Catalysed by dTMP kinase: tmk (LQF76_08815).
  dTDP <=> dTTP. ATP + dTDP <=> ADP + dTTP (R02093, EC 2.7.4.6). Catalysed by nucleoside-diphosphate kinase: ndk.
  Adenine <=> AMP. AMP + Diphosphate <=> Adenine + 5-Phospho-alpha-D-ribose 1-diphosphate (R00190, EC 2.4.2.7). Catalysed by adenine phosphoribosyltransferase: LQF76_14320.
  dGMP => Deoxyguanosine. dGMP + H2O <=> Deoxyguanosine + Orthophosphate (R01968, EC 3.1.3.5). Catalysed by 5'-nucleotidase: LQF76_04275, LQF76_08825; 5'/3'-nucleotidase: surE.
  dGMP <=> dGDP. ATP + dGMP <=> ADP + dGDP (R02090, EC 2.7.4.8). Catalysed by guanylate kinase: gmk.
  Cytosine => Uracil. Cytosine + H2O <=> Uracil + Ammonia (R00974, EC 3.5.4.1). Catalysed by cytosine/creatinine deaminase: LQF76_10290.
  Uracil => UMP. UMP + Diphosphate <=> Uracil + 5-Phospho-alpha-D-ribose 1-diphosphate (R00966, EC 2.4.2.9). Catalysed by uracil phosphoribosyltransferase: upp (LQF76_03920); pyrimidine operon attenuation protein / uracil phosphoribosyltransferase: pyrR (LQF76_13285).
  UMP => Uridine. UMP + H2O <=> Uridine + Orthophosphate (R00963, EC 3.1.3.5). Catalysed by 5'-nucleotidase: LQF76_04275, LQF76_08825; 5'/3'-nucleotidase: surE.
  CMP => Cytidine. CMP + H2O <=> Cytidine + Orthophosphate (R00511, EC 3.1.3.5). Catalysed by 5'-nucleotidase: LQF76_04275, LQF76_08825; 5'/3'-nucleotidase: surE.
  CMP <=> CDP. ATP + CMP <=> ADP + CDP (R00512, EC 2.7.4.25). Catalysed by pantoate ligase / CMP/dCMP kinase: LQF76_05145.
  dCMP => dUMP. dCMP + H2O <=> dUMP + Ammonia (R01663, EC 3.5.4.12). Catalysed by dCMP deaminase: LQF76_06275.
  dUMP => dUDP. ATP + dUMP <=> ADP + dUDP (R02098, EC 2.7.4.9). Catalysed by dTMP kinase: tmk.
  dUMP => Deoxyuridine. dUMP + H2O <=> Deoxyuridine + Orthophosphate (R02102, EC 3.1.3.5). Catalysed by 5'-nucleotidase: LQF76_04275, LQF76_08825; 5'/3'-nucleotidase: surE.
  dCMP => Deoxycytidine. dCMP + H2O <=> Deoxycytidine + Orthophosphate (R01664, EC 3.1.3.5). Catalysed by 5'-nucleotidase: LQF76_04275, LQF76_08825; 5'/3'-nucleotidase: surE.
  dCMP <=> dCDP. ATP + dCMP <=> ADP + dCDP (R01665, EC 2.7.4.25). Catalysed by pantoate ligase / CMP/dCMP kinase: LQF76_05145.
  dCTP => dUTP. dCTP + H2O <=> dUTP + Ammonia (R02325, EC 3.5.4.13). Catalysed by dCTP deaminase: LQF76_02080.
  dTMP => Thymidine. dTMP + H2O <=> Thymidine + Orthophosphate (R01569, EC 3.1.3.5). Catalysed by 5'-nucleotidase: LQF76_04275, LQF76_08825; 5'/3'-nucleotidase: surE.
  dTTP => dTMP. dTTP + H2O <=> dTMP + Diphosphate (R11323, EC 3.6.1.-). Catalysed by nucleoside triphosphate pyrophosphatase: LQF76_08205.
  Adenosine <=> Adenine. Adenosine + Orthophosphate <=> Adenine + alpha-D-Ribose 1-phosphate (R01561, EC 2.4.2.1). Catalysed by purine-nucleoside/S-methyl-5'-thioadenosine phosphorylase / adenosine deaminase: pgeF.
  Xanthosine 5'-phosphate => Xanthosine. Xanthosine 5'-phosphate + H2O <=> Xanthosine + Orthophosphate (R02719, EC 3.1.3.5). Catalysed by 5'-nucleotidase: LQF76_04275, LQF76_08825; 5'/3'-nucleotidase: surE.
  ATP => dATP. dATP + Thioredoxin disulfide + H2O <=> ATP + Thioredoxin (R02014, EC 1.17.4.2). Catalysed by ribonucleotide reductase, class II: LQF76_14335.
  GTP => dGTP. dGTP + Thioredoxin disulfide + H2O <=> GTP + Thioredoxin (R02020, EC 1.17.4.2). Catalysed by ribonucleotide reductase, class II: LQF76_14335.
  UTP => UMP. UTP + H2O <=> UMP + Diphosphate (R00662, EC 3.6.1.-). Catalysed by nucleoside triphosphate pyrophosphatase: LQF76_08205.
  UTP => dUTP. dUTP + Thioredoxin disulfide + H2O <=> UTP + Thioredoxin (R02023, EC 1.17.4.2). Catalysed by ribonucleotide reductase, class II: LQF76_14335.
  CTP => CMP. CTP + H2O <=> CMP + Diphosphate (R00515, EC 3.6.1.-). Catalysed by nucleoside triphosphate pyrophosphatase: LQF76_08205.
  CTP => dCTP. dCTP + Thioredoxin disulfide + H2O <=> CTP + Thioredoxin (R02022, EC 1.17.4.2). Catalysed by ribonucleotide reductase, class II: LQF76_14335.
  XTP => Xanthosine 5'-phosphate. XTP + H2O <=> Xanthosine 5'-phosphate + Diphosphate (R02720, EC 3.6.1.66). Catalysed by XTP/dITP diphosphohydrolase: rdgB (LQF76_01230).
  dIDP <=> dITP. ATP + dIDP <=> ADP + dITP (R03530, EC 2.7.4.6). Catalysed by nucleoside-diphosphate kinase: ndk.
  dITP => 2'-Deoxyinosine 5'-phosphate. dITP + H2O <=> 2'-Deoxyinosine 5'-phosphate + Diphosphate (R03531, EC 3.6.1.66). Catalysed by XTP/dITP diphosphohydrolase: rdgB.
  2'-Deoxyinosine 5'-phosphate => Deoxyinosine. 2'-Deoxyinosine 5'-phosphate + H2O <=> Deoxyinosine + Orthophosphate (R12958, EC 3.1.3.5). Catalysed by 5'-nucleotidase: LQF76_04275, LQF76_08825; 5'/3'-nucleotidase: surE.
  IDP <=> ITP. ATP + IDP <=> ADP + ITP (R00722, EC 2.7.4.6). Catalysed by nucleoside-diphosphate kinase: ndk.
  dAMP <=> dADP. ATP + dAMP <=> ADP + dADP (R01547, EC 2.7.4.3). Catalysed by adenylate kinase: LQF76_03030.
  dAMP => Deoxyadenosine. dAMP + H2O <=> Deoxyadenosine + Orthophosphate (R02088, EC 3.1.3.5). Catalysed by 5'-nucleotidase: LQF76_04275, LQF76_08825; 5'/3'-nucleotidase: surE.

Modules complete in this genome
  Adenine ribonucleotide biosynthesis, IMP => ADP,ATP (M00049)
  Guanine ribonucleotide biosynthesis, IMP => GDP,GTP (M00050)
  Pyrimidine ribonucleotide biosynthesis, UMP => UDP/UTP,CDP/CTP (M00052)
